MJR8396C (wtscott31/megasphaera-mjr8396c-gem): 5-aminoimidazole ribonucleotide biosynthesis I
Organism: an organism or community that the file does not name
3 reactions and 3 genes.

- H2O + L-Glutamine + PRPP -> PPi + H+ + L-Glutamate + 5-Phosphoribosylamine in the cytosol. 5-phosphoribosylamine:diphosphate phospho-alpha-D-ribosyltransferase (glutamate-amidating) (EC 2.4.2.14), encoded by KQ958206_1_169.
- ATP + Glycine + 5-Phosphoribosylamine -> Phosphate + H+ + ADP + GAR in the cytosol. 5-Phospho-D-ribosylamine:glycine ligase (ADP-forming) (EC 6.3.4.13), encoded by KQ958206_1_173.
- ATP + 5'-Phosphoribosylformylglycinamidine -> Phosphate + H+ + ADP + AIR in the cytosol. 2-(Formamido)-N1-(5-phosphoribosyl)acetamidine cyclo-ligase (ADP-forming) (EC 6.3.3.1), encoded by KQ958206_1_170.

Genes: KQ958206_1_169, KQ958206_1_173, KQ958206_1_170